# De Novo Triacylglycerol Biosynthesis TG(i-21:0/22:0/16:0) (SMP0041032, PW041936)

Organism: Homo sapiens
Category: Metabolite Pathway / Metabolic

## Description
A triglyceride (TG, triacylglycerol, TAG, or triacylglyceride) is an ester derived from glycerol and three fatty acids. Triglycerides are the main constituents of body fat in humans and other animals, as well as vegetable fat. They are also present in the blood to enable the bidirectional transference of adipose fat and blood glucose from the liver, and are a major component of human skin oils. (Wikipedia) De novo biosynthesis of triglycerides is also known as the phosphatidic acid pathway, and it is mainly associated with the liver and adipose tissue. All membrane-localized enzymes are coloured dark green in the image. First, dihydroxyacetone phosphate (or glycerone phosphate) from glycolysis is used by the cytosolic enzyme glycerol-3-phosphate dehydrogenase [NAD(+)] to synthesize sn-glycerol 3-phosphate. Second, the mitochondrial outer membrane enzyme glycerol-3-phosphate acyltransferase esterifies an acyl-group to the sn-1 position of sn-glycerol 3-phosphate to form 1-acyl-sn-glycerol 3-phosphate (lysophosphatidic acid or LPA). The next three steps are localized to the endoplasmic reticulum membrane. The enzyme 1-acyl-sn-glycerol-3-phosphate acyltransferase converts LPA into phosphatidic acid (1,2-diacyl-sn-glycerol 3-phosphate) by esterifying an acyl-group to the sn-2 position of the glycerol backbone. Next, magnesium-dependent phosphatidate phosphatase catalyzes the conversion of phosphatidic acid into diacylglycerol. Last, the enzyme diacylglycerol O-acyltransferase synthesizes triacylglycerol from diacylglycerol and a fatty acyl-CoA.

## Steps
1. NADH + Dihydroxyacetone phosphate + Hydrogen Ion => NAD + Glycerol 3-phosphate; enzyme: Glycerol-3-phosphate dehydrogenase [NAD(+)], cytoplasmic (GPD1)
2. Isoheneicosanoyl-CoA + Glycerol 3-phosphate => Coenzyme A + LPA(i-21:0/0:0); enzyme: Glycerol-3-phosphate acyltransferase 1, mitochondrial (GPAM)
3. LPA(i-21:0/0:0) + Docosanoyl-CoA => Coenzyme A + PA(i-21:0/22:0); enzyme: 1-acyl-sn-glycerol-3-phosphate acyltransferase alpha (AGPAT1)
4. PA(i-21:0/22:0) + Water => DG(i-21:0/22:0/0:0) + Phosphate; enzyme: Phosphatidate phosphatase LPIN1 (LPIN1)
5. DG(i-21:0/22:0/0:0) + Palmityl-CoA => Coenzyme A + TG(i-21:0/22:0/16:0); enzyme: Diacylglycerol O-acyltransferase 1 (DGAT1)

## Linked pathways
Glycolysis via Dihydroxyacetone phosphate

## Proteins
Glycerol-3-phosphate acyltransferase 1, mitochondrial (GPAM, Q9HCL2); Glycerol-3-phosphate dehydrogenase [NAD(+)], cytoplasmic (GPD1, P21695); 1-acyl-sn-glycerol-3-phosphate acyltransferase alpha (AGPAT1, Q99943); Diacylglycerol O-acyltransferase 1 (DGAT1, O75907); Phosphatidate phosphatase LPIN1 (LPIN1, Q14693)

## Metabolites
Coenzyme A; DG(i-21:0/22:0/0:0); Dihydroxyacetone phosphate; Docosanoyl-CoA; Glycerol 3-phosphate; Hydrogen Ion; Isoheneicosanoyl-CoA; LPA(i-21:0/0:0); NAD; NADH; PA(i-21:0/22:0); Palmityl-CoA; Phosphate; TG(i-21:0/22:0/16:0); Water

## References
PMID 18238778, PMID 21873652, PMID 16214399, PMID 8944226, PMID 24549054, PMID 7772607, PMID 14702039, PMID 17974005